De Novo Triacylglycerol Biosynthesis TG(18:4(6Z,9Z,12Z,15Z)/18:4(6Z,9Z,12Z,15Z)/24:0) (SMP0067279, PW068289)

Organism: Mus musculus
Category: Metabolite Pathway / Metabolic

Description
A triglyceride (TG, triacylglycerol, TAG, or triacylglyceride) is an ester derived from glycerol and three fatty acids. Triglycerides are the main constituents of body fat in humans and other animals, as well as vegetable fat. They are also present in the blood to enable the bidirectional transference of adipose fat and blood glucose from the liver, and are a major component of human skin oils (Wikipedia). De novo biosynthesis of triglycerides is also known as the phosphatidic acid pathway, and it is mainly associated with the liver and adipose tissue. All membrane-localized enzymes are coloured dark green in the image. First, dihydroxyacetone phosphate (or glycerone phosphate) from glycolysis is used by the cytosolic enzyme glycerol-3-phosphate dehydrogenase [NAD(+)] to synthesize sn-glycerol 3-phosphate. Second, the mitochondrial outer membrane enzyme glycerol-3-phosphate acyltransferase esterifies an acyl-group to the sn-1 position of sn-glycerol 3-phosphate to form 1-acyl-sn-glycerol 3-phosphate (lysophosphatidic acid or LPA). The next three steps are localized to the endoplasmic reticulum membrane. The enzyme 1-acyl-sn-glycerol-3-phosphate acyltransferase converts LPA into phosphatidic acid (1,2-diacyl-sn-glycerol 3-phosphate) by esterifying an acyl-group to the sn-2 position of the glycerol backbone. Next, magnesium-dependent phosphatidate phosphatase catalyzes the conversion of phosphatidic acid into diacylglycerol. Last, the enzyme diacylglycerol O-acyltransferase synthesizes triacylglycerol from diacylglycerol and a fatty acyl-CoA.

Steps
1. NADH + Dihydroxyacetone phosphate + Hydrogen Ion => NAD + Glycerol 3-phosphate; catalyst: Glycerol-3-phosphate dehydrogenase [NAD(+)], cytoplasmic (Gpd1)
2. Glycerol 3-phosphate + Stearidonoyl-CoA => Coenzyme A + LPA(18:4(6Z,9Z,12Z,15Z)/0:0); catalyst: Glycerol-3-phosphate acyltransferase 1, mitochondrial (Gpam)
3. Transport: LPA(18:4(6Z,9Z,12Z,15Z)/0:0) [Mitochondrial Outer Membrane] => LPA(18:4(6Z,9Z,12Z,15Z)/0:0) [Endoplasmic Reticulum Membrane]
4. LPA(18:4(6Z,9Z,12Z,15Z)/0:0) + Stearidonoyl-CoA => Coenzyme A + PA(18:4(6Z,9Z,12Z,15Z)/18:4(6Z,9Z,12Z,15Z)); catalyst: 1-acyl-sn-glycerol-3-phosphate acyltransferase beta (Agpat2)
5. Water + PA(18:4(6Z,9Z,12Z,15Z)/18:4(6Z,9Z,12Z,15Z)) => DG(18:4(6Z,9Z,12Z,15Z)/18:4(6Z,9Z,12Z,15Z)/0:0) + Phosphate; catalyst: Phosphatidate phosphatase LPIN1 (Lpin1)
6. Tetracosanoyl-CoA + DG(18:4(6Z,9Z,12Z,15Z)/18:4(6Z,9Z,12Z,15Z)/0:0) => Coenzyme A + TG(18:4(6Z,9Z,12Z,15Z)/18:4(6Z,9Z,12Z,15Z)/24:0); catalyst: Diacylglycerol O-acyltransferase 1 (Dgat1)

Linked pathways
Glycolysis via Dihydroxyacetone phosphate

Proteins
Diacylglycerol O-acyltransferase 1 (Dgat1, Q9Z2A7); Glycerol-3-phosphate acyltransferase 1, mitochondrial (Gpam, Q61586); Phosphatidate phosphatase LPIN1 (Lpin1, Q91ZP3); 1-acyl-sn-glycerol-3-phosphate acyltransferase beta (Agpat2, Q8K3K7); Glycerol-3-phosphate dehydrogenase [NAD(+)], cytoplasmic (Gpd1, P13707)

Metabolites
Coenzyme A; DG(18:4(6Z,9Z,12Z,15Z)/18:4(6Z,9Z,12Z,15Z)/0:0); Dihydroxyacetone phosphate; Glycerol 3-phosphate; Hydrogen Ion; LPA(18:4(6Z,9Z,12Z,15Z)/0:0); NAD; NADH; PA(18:4(6Z,9Z,12Z,15Z)/18:4(6Z,9Z,12Z,15Z)); Phosphate; Stearidonoyl-CoA; TG(18:4(6Z,9Z,12Z,15Z)/18:4(6Z,9Z,12Z,15Z)/24:0); Tetracosanoyl-CoA; Water

References
PMID 8944226, PMID 3027100, PMID 3755721, PMID 3015943, PMID 11792863, PMID 11138012, PMID 16141072